GCA_002222615.2 (dienerlab/2026_strain_course): ethanol degradation I
Organism: an organism or community that the file does not name
20 reactions and 2 genes.

1. Ethanol:NAD+ oxidoreductase, EC 1.1.1.1
   NAD + Ethanol ⇌ H+ + NADH + Acetaldehyde  (cytosol)
   Genes: CP022412_2_1127

2. acetaldehyde:NAD+ oxidoreductase (CoA-acetylating), EC 1.2.1.10
   NAD + CoA + Acetaldehyde ⇌ H+ + NADH + Acetyl-CoA  (cytosol)

3. Glycerol:NAD+ oxidoreductase, EC 1.1.1.21
   NAD + Glycerol ⇌ H+ + NADH + D-Glyceraldehyde  (cytosol)
   Genes: CP022412_2_1127 or CP022412_2_304

4. butanal:NAD+ oxidoreductase (CoA-acylating), EC 1.2.1.10
   NAD + CoA + Butanal ⇌ H+ + NADH + Butyryl-CoA  (cytosol)

5. Retinol:NAD+ oxidoreductase, EC 1.1.1.1
   NAD + Retinol ⇌ H+ + NADH + Retinal  (cytosol)
   Genes: CP022412_2_1127

6. (R)-Mevalonate:NAD+ oxidoreductase, EC 1.1.1.1
   NADH + Mevaldate → NAD + Mevalonic acid  (cytosol)
   Genes: CP022412_2_1127

7. Propane-1,3-diol:NAD+ 1-oxidoreductase, EC 1.1.1.1
   H+ + NADH + Propanal ⇌ NAD + Optal  (cytosol)
   Genes: CP022412_2_1127

8. Phenylethylalcohol:NAD+ oxidoreductase, EC 1.1.1.1
   NAD + 2-phenylethanol ⇌ H+ + NADH + alpha-Tolualdehyde  (cytosol)
   Genes: CP022412_2_1127

9. 4-Hydroxyphenylethanol:NAD+ oxidoreductase, EC 1.1.1.1
   NAD + Tyrosol ⇌ H+ + NADH + 4-Hydroxyphenylacetaldehyde  (cytosol)
   Genes: CP022412_2_1127

10. rxn03282, EC 1.1.1.1
   NAD + 5beta-Cholestane-3alpha,7alpha,26-triol ⇌ H+ + NADH + 3alpha,7alpha-Dihydroxy-5beta-cholestan-26-al  (cytosol)
   Genes: CP022412_2_1127

11. 3,4-Dihydroxyphenylethyleneglycol:NAD+ oxidoreductase, EC 1.1.1.1
   NAD + 3,4-Dihydroxyphenylethyleneglycol ⇌ H+ + NADH + 3,4-Dihydroxymandelaldehyde  (cytosol)
   Genes: CP022412_2_1127

12. 3-Methylbutanol:NAD(P) oxidoreductase, EC 1.1.1.1
   NAD + Isoamyl alcohol ⇌ H+ + NADH + 3-Methylbutanal  (cytosol)
   Genes: CP022412_2_1127

13. 1-hydroxymethylnaphthalene:NAD+ oxidoreductase, EC 1.1.1.1
   NAD + 1-Naphthalenemethanol ⇌ H+ + NADH + 1-Naphthaldehyde  (cytosol)
   Genes: CP022412_2_1127

14. (2-naphthyl)methanol:NAD+ oxidoreductase, EC 1.1.1.1
   NAD + (2-Naphthyl)methanol ⇌ H+ + NADH + 2-Naphthaldehyde  (cytosol)
   Genes: CP022412_2_1127

15. Trichloroethanol:NAD+ oxidoreductase, EC 1.1.1.1
   H+ + NADH + Chloral hydrate → H2O + NAD + Trichloroethanol  (cytosol)
   Genes: CP022412_2_1127

16. alcophosphamide:NAD+ oxidoreductase, EC 1.1.1.1
   H+ + NADH + Aldophosphamide ⇌ NAD + Alcophosphamide  (cytosol)
   Genes: CP022412_2_1127

17. 2-phenyl-1,3-propanediol monocarbamate:NAD+ oxidoreductase, EC 1.1.1.1
   NAD + 2-Phenyl-1,3-propanediol monocarbamate ⇌ H+ + NADH + 3-Carbamoyl-2-phenylpropionaldehyde  (cytosol)
   Genes: CP022412_2_1127

18. 4-hydroxy-5-phenyltetrahydro-1,3-oxazin-2-one:NAD+ oxidoreductase, EC 1.1.1.1
   NAD + 4-Hydroxy-5-phenyltetrahydro-1,3-oxazin-2-one ⇌ H+ + NADH + 5-Phenyl-1,3-oxazinane-2,4-dione  (cytosol)
   Genes: CP022412_2_1127

19. trans-3-Chloro-2-propene-1-ol:NAD+ oxidoreductase, EC 1.1.1.1
   NAD + trans-3-Chloro-2-propene-1-ol ⇌ H+ + NADH + 3-Chloroallyl aldehyde  (cytosol)
   Genes: CP022412_2_1127

20. cis-3-Chloro-2-propene-1-ol:NAD+ oxidoreductase, EC 1.1.1.1
   NAD + cis-3-Chloro-2-propene-1-ol ⇌ H+ + NADH + cis-3-Chloroallyl aldehyde  (cytosol)
   Genes: CP022412_2_1127